A KEGG organism pathway
Organism: Streptococcus pyogenes HSC5 (serotype M14) (Prokaryotes > Bacteria > Bacilli > Streptococcus)
The steps and any description are KEGG's general ones. This genome's genes are matched to them by orthology.
Only part of this genome's gene assignments is listed here.

Reaction sequence 1
Step 1: L-Glutamine => Carbamoyl phosphate. 2 ATP + L-Glutamine + HCO3- + H2O <=> 2 ADP + Orthophosphate + L-Glutamate + Carbamoyl phosphate (R00575, EC 6.3.5.5). Catalysed by carbamoyl-phosphate synthase large subunit: L897_03400; carbamoyl-phosphate synthase small subunit: L897_03395.
Step 2: Carbamoyl phosphate => N-Carbamoyl-L-aspartate. Carbamoyl phosphate + L-Aspartate <=> Orthophosphate + N-Carbamoyl-L-aspartate (R01397, EC 2.1.3.2). Catalysed by aspartate carbamoyltransferase catalytic subunit: L897_03390.
Step 3: N-Carbamoyl-L-aspartate <=> (S)-Dihydroorotate. (S)-Dihydroorotate + H2O <=> N-Carbamoyl-L-aspartate (R01993, EC 3.5.2.3). Catalysed by dihydroorotase: L897_03710.
Step 4: (S)-Dihydroorotate <=> Orotate. (S)-Dihydroorotate + Fumarate <=> Orotate + Succinate (R01867, EC 1.3.98.1). Catalysed by dihydroorotate dehydrogenase (fumarate): L897_05790.
Step 5: Orotate + 5-Phospho-alpha-D-ribose 1-diphosphate <=> Orotidine 5'-phosphate. Orotidine 5'-phosphate + Diphosphate <=> Orotate + 5-Phospho-alpha-D-ribose 1-diphosphate (R01870, EC 2.4.2.10). Catalysed by orotate phosphoribosyltransferase: L897_03685.
Step 6: Orotidine 5'-phosphate => UMP. Orotidine 5'-phosphate <=> UMP + CO2 (R00965, EC 4.1.1.23). Catalysed by orotidine-5'-phosphate decarboxylase: L897_03680.

Reaction sequence 2 (genes listed for only part of it)
Step 1: UDP => dUDP. dUDP + Thioredoxin disulfide + H2O <=> Thioredoxin + UDP (R02018, EC 1.17.4.1). Catalysed by ribonucleoside-diphosphate reductase alpha chain: L897_01895, L897_05600; ribonucleoside-diphosphate reductase beta chain: L897_01885, L897_05605.
Step 2: dUDP <=> dUTP. Reaction R02331.
Step 3: dUTP => dUMP. dUTP + H2O <=> dUMP + Diphosphate (R02100, EC 3.6.1.23). Catalysed by dUTP diphosphatase: dut (L897_01145).
Step 4: dUMP => dTMP. dUMP + 5,10-Methylenetetrahydrofolate <=> Dihydrofolate + dTMP (R02101, EC 2.1.1.45). Catalysed by thymidylate synthase: L897_03605.
Step 5: dTMP => dTDP. ATP + dTMP <=> ADP + dTDP (R02094, EC 2.7.4.9). Catalysed by dTMP kinase: L897_01790.
Step 6: dTDP <=> dTTP. Reaction R02093.

Reaction sequence 3 (genes listed for only part of it)
Step 1: UMP <=> UDP. ATP + UMP <=> ADP + UDP (R00158, EC 2.7.4.22). Catalysed by uridylate kinase: pyrH (L897_02025).
Step 2: UDP <=> UTP. Reaction R00156.
Step 3: UTP => CTP. ATP + UTP + Ammonia <=> ADP + Orthophosphate + CTP (R00571, EC 6.3.4.2). Catalysed by CTP synthase: pyrG (L897_08050). Alternatively: ATP + UTP + L-Glutamine + H2O <=> ADP + Orthophosphate + CTP + L-Glutamate (R00573, EC 6.3.4.2). Catalysed by CTP synthase: pyrG.
Step 4: CTP <=> CDP. Reaction R00570.

Further reactions
- 3-Oxopropanoate => 3-Hydroxypropanoate. 3-Hydroxypropanoate + NADP+ <=> 3-Oxopropanoate + NADPH + H+ (R09289, EC 1.1.1.-). Catalysed by 3-hydroxy acid dehydrogenase / malonic semialdehyde reductase: L897_04265.
- Uracil => UMP. UMP + Diphosphate <=> Uracil + 5-Phospho-alpha-D-ribose 1-diphosphate (R00966, EC 2.4.2.9). Catalysed by uracil phosphoribosyltransferase: L897_01775; pyrimidine operon attenuation protein / uracil phosphoribosyltransferase: L897_03380.
- UMP => Uridine. UMP + H2O <=> Uridine + Orthophosphate (R00963, EC 3.1.3.5). Catalysed by 5'-nucleotidase: L897_03555.
- Uridine => UMP. ATP + Uridine <=> ADP + UMP (R00964, EC 2.7.1.48). Catalysed by uridine kinase: L897_05565.
- Uridine => UMP. UTP + Uridine <=> UDP + UMP (R00967). Catalysed by uridine kinase: L897_05565.
- Uridine => UMP. GTP + Uridine <=> GDP + UMP (R00968, EC 2.7.1.48). Catalysed by uridine kinase: L897_05565.
- Uridine => UMP. ITP + Uridine <=> IDP + UMP (R00970). Catalysed by uridine kinase: L897_05565.
- Uridine <=> Uracil. Uridine + Orthophosphate <=> Uracil + alpha-D-Ribose 1-phosphate (R01876, EC 2.4.2.3). Catalysed by uridine phosphorylase: L897_07950.
- Uridine => UMP. dGTP + Uridine <=> dGDP + UMP (R01880). Catalysed by uridine kinase: L897_05565.
- Uridine => UMP. dTTP + Uridine <=> dTDP + UMP (R02097). Catalysed by uridine kinase: L897_05565.
- Uridine => UMP. dCTP + Uridine <=> dCDP + UMP (R02327). Catalysed by uridine kinase: L897_05565.
- Uridine => UMP. dUTP + Uridine <=> dUDP + UMP (R02332). Catalysed by uridine kinase: L897_05565.
- dUMP => dUDP. ATP + dUMP <=> ADP + dUDP (R02098, EC 2.7.4.9). Catalysed by dTMP kinase: L897_01790.
- dUMP => Deoxyuridine. dUMP + H2O <=> Deoxyuridine + Orthophosphate (R02102, EC 3.1.3.5). Catalysed by 5'-nucleotidase: L897_03555.
- Deoxyuridine => dUMP. ATP + Deoxyuridine <=> ADP + dUMP (R02099, EC 2.7.1.21). Catalysed by thymidine kinase: L897_04305.
- Deoxyuridine <=> Uracil. Deoxyuridine + Orthophosphate <=> Uracil + 2-Deoxy-D-ribose 1-phosphate (R02484, EC 2.4.2.3). Catalysed by uridine phosphorylase: L897_07950.
- dTMP => Thymidine. dTMP + H2O <=> Thymidine + Orthophosphate (R01569, EC 3.1.3.5). Catalysed by 5'-nucleotidase: L897_03555.
- Thymidine => dTMP. ATP + Thymidine <=> ADP + dTMP (R01567, EC 2.7.1.21). Catalysed by thymidine kinase: L897_04305.
- UTP => dUTP. UTP + Formate <=> dUTP + CO2 + H2O (R11635, EC 1.1.98.6). Catalysed by ribonucleoside-triphosphate reductase (formate): L897_08915.
- Cytidine => CMP. ATP + Cytidine <=> ADP + CMP (R00513, EC 2.7.1.48). Catalysed by uridine kinase: L897_05565.
- CMP => Cytidine. CMP + H2O <=> Cytidine + Orthophosphate (R00511, EC 3.1.3.5). Catalysed by 5'-nucleotidase: L897_03555.
- Cytidine => CMP. UTP + Cytidine <=> UDP + CMP (R00516). Catalysed by uridine kinase: L897_05565.
- CMP <=> CDP. ATP + CMP <=> ADP + CDP (R00512, EC 2.7.4.25). Catalysed by CMP/dCMP kinase: L897_03275.
- CDP => dCDP. dCDP + Thioredoxin disulfide + H2O <=> Thioredoxin + CDP (R02024, EC 1.17.4.1). Catalysed by ribonucleoside-diphosphate reductase alpha chain: L897_01895, L897_05600; ribonucleoside-diphosphate reductase beta chain: L897_01885, L897_05605.
- dCMP => dUMP. dCMP + H2O <=> dUMP + Ammonia (R01663, EC 3.5.4.12). Catalysed by dCMP deaminase: L897_07440.
- dCMP => Deoxycytidine. dCMP + H2O <=> Deoxycytidine + Orthophosphate (R01664, EC 3.1.3.5). Catalysed by 5'-nucleotidase: L897_03555.
- dCMP <=> dCDP. ATP + dCMP <=> ADP + dCDP (R01665, EC 2.7.4.25). Catalysed by CMP/dCMP kinase: L897_03275.
- Deoxycytidine => Deoxyuridine. Deoxycytidine + H2O <=> Deoxyuridine + Ammonia (R02485, EC 3.5.4.5). Catalysed by cytidine deaminase: L897_04665.
- Cytidine => CMP. GTP + Cytidine <=> GDP + CMP (R00517, EC 2.7.1.48). Catalysed by uridine kinase: L897_05565.
- Cytidine => CMP. dATP + Cytidine <=> dADP + CMP (R01548). Catalysed by uridine kinase: L897_05565.
- Cytidine => Uridine. Cytidine + H2O <=> Uridine + Ammonia (R01878, EC 3.5.4.5). Catalysed by cytidine deaminase: L897_04665.
- Cytidine => CMP. dGTP + Cytidine <=> dGDP + CMP (R02091). Catalysed by uridine kinase: L897_05565.
- Cytidine => CMP. dCTP + Cytidine <=> dCDP + CMP (R02371). Catalysed by uridine kinase: L897_05565.
- Cytidine => CMP. dUTP + Cytidine <=> dUDP + CMP (R02372). Catalysed by uridine kinase: L897_05565.
- CTP => dCTP. CTP + Formate <=> dCTP + CO2 + H2O (R11636, EC 1.1.98.6). Catalysed by ribonucleoside-triphosphate reductase (formate): L897_08915.

Name of this pathway: Pyrimidine metabolism - Streptococcus pyogenes HSC5 (serotype M14)
KEGG pathway spyh00240
Class: Metabolism > Nucleotide metabolism
